bin14.mdl (vicru93/Community-scale-metabolic-modelling-in-AD): superpathway of chorismate metabolism
Organism: an organism or community that the file does not name
5 reactions and 6 genes.
The model file names no subsystems; reactions are grouped by the subsystem or pathway that their identifiers have in BiGG, VMH, KEGG or MetaCyc, so a group may be only a fragment of its pathway.

- 1-4-Dihydroxy-2-naphthoate + Farnesylfarnesylgeraniol => CO2 + PPi + 2-Demethylmenaquinol 8 in the cytosol. 1,4-dihydroxy-2-naphthoate octaprenyltransferase (EC 2.5.1.74), encoded by bin14.fa_assembly.RAST.CDS.500_mRNA and bin14.fa_assembly.RAST.CDS.500.
- S-Adenosyl-L-methionine + 2-Demethylmenaquinol 8 <=> S-Adenosyl-homocysteine + H+ + Menaquinol 8 in the cytosol. S-adenosylmethione:2-demthylmenaquinole methyltransferase (menaquinone 8) (EC 2.1.1.163), encoded by bin14.fa_assembly.RAST.CDS.635 and bin14.fa_assembly.RAST.CDS.635_mRNA.
- H2O + GTP => Formate + H+ + 7,8-Dihydroneopterin 3'-triphosphate in the cytosol. GTP 7,8-8,9-dihydrolase (EC 3.5.4.16), encoded by bin14.fa_assembly.RAST.CDS.1407 and bin14.fa_assembly.RAST.CDS.934.
- 2-Octaprenyl-3-methyl-5-hydroxy-6-methoxy-1,4-benzoquinol + S-Adenosyl-L-methionine => S-Adenosyl-homocysteine + H+ + Ubiquinol-8 in the cytosol. 5-demethylubiquinone-8 methyltransferase (EC 2.1.1.64), no gene assigned.
- S-Adenosyl-L-methionine + 2-Octaprenyl-6-methoxy-1,4-benzoquinol => S-Adenosyl-homocysteine + H+ + 2-Octaprenyl3-methyl-6-methoxy- 1,4-benzoquinol in the cytosol. 2-Octaprenyl-6-methoxy-benzoquinol methylase (EC 2.1.1.201), no gene assigned.

Genes: bin14.fa_assembly.RAST.CDS.500_mRNA, bin14.fa_assembly.RAST.CDS.500, bin14.fa_assembly.RAST.CDS.1407, bin14.fa_assembly.RAST.CDS.934, bin14.fa_assembly.RAST.CDS.635, bin14.fa_assembly.RAST.CDS.635_mRNA